A KEGG organism pathway
Organism: Psychrobacillus sp. INOP01 (Prokaryotes > Bacteria > Bacilli > Psychrobacillus)
Genes are placed on KEGG's reference pathway by orthology. The organism may not use every step.

[Reaction sequence 1 (genes listed for only part of it)]
1) CO2 + D-Ribulose 1,5-bisphosphate => 3-Phospho-D-glycerate. Reaction R00024. No gene is listed for this step.
2) 3-Phospho-D-glycerate => 3-Phospho-D-glyceroyl phosphate. ATP + 3-Phospho-D-glycerate <=> ADP + 3-Phospho-D-glyceroyl phosphate (R01512, EC 2.7.2.3). Catalysed by phosphoglycerate kinase: KD050_05080.
3) 3-Phospho-D-glyceroyl phosphate => D-Glyceraldehyde 3-phosphate. D-Glyceraldehyde 3-phosphate + Orthophosphate + NAD+ <=> 3-Phospho-D-glyceroyl phosphate + NADH + H+ (R01061, EC 1.2.1.12, 1.2.1.59). Catalysed by glyceraldehyde 3-phosphate dehydrogenase (phosphorylating): gap (KD050_05085); glyceraldehyde-3-phosphate dehydrogenase (NAD(P)+) (phosphorylating): KD050_03250. Alternatively: D-Glyceraldehyde 3-phosphate + Orthophosphate + NADP+ <=> 3-Phospho-D-glyceroyl phosphate + NADPH + H+ (R01063, EC 1.2.1.59). Catalysed by glyceraldehyde-3-phosphate dehydrogenase (NAD(P)+) (phosphorylating): KD050_03250.
4) D-Glyceraldehyde 3-phosphate <=> Glycerone phosphate (R01015, EC 5.3.1.1). Catalysed by triosephosphate isomerase (TIM): tpiA (KD050_05075).
5) D-Glyceraldehyde 3-phosphate + Glycerone phosphate => D-Fructose 1,6-bisphosphate. D-Fructose 1,6-bisphosphate <=> Glycerone phosphate + D-Glyceraldehyde 3-phosphate (R01068, EC 4.1.2.13). Catalysed by fructose-bisphosphate aldolase, class II: KD050_14405.
6) D-Fructose 1,6-bisphosphate => D-Fructose 6-phosphate. D-Fructose 1,6-bisphosphate + H2O <=> D-Fructose 6-phosphate + Orthophosphate (R00762, EC 3.1.3.11). Catalysed by fructose-1,6-bisphosphatase II: glpX (KD050_14420).
7) D-Fructose 6-phosphate + D-Glyceraldehyde 3-phosphate <=> D-Erythrose 4-phosphate + D-Xylulose 5-phosphate (R01067, EC 2.2.1.1). Catalysed by transketolase: tkt (KD050_04780), KD050_15230, KD050_15235, tkt (KD050_19110).
8) D-Erythrose 4-phosphate + Glycerone phosphate => Sedoheptulose 1,7-bisphosphate. Sedoheptulose 1,7-bisphosphate <=> Glycerone phosphate + D-Erythrose 4-phosphate (R01829, EC 4.1.2.13). Catalysed by fructose-bisphosphate aldolase, class II: KD050_14405.
9) From the product of step 7: D-Erythrose 4-phosphate + D-Fructose 6-phosphate => Sedoheptulose 7-phosphate + D-Glyceraldehyde 3-phosphate. Sedoheptulose 7-phosphate + D-Glyceraldehyde 3-phosphate <=> D-Erythrose 4-phosphate + D-Fructose 6-phosphate (R08575, EC 2.2.1.2). Catalysed by transaldolase: fsa (KD050_04775), fsa (KD050_14410).
10) From the product of step 8: Sedoheptulose 1,7-bisphosphate => Sedoheptulose 7-phosphate. Reaction R01845. No gene is listed for this step.
11) Sedoheptulose 7-phosphate + D-Glyceraldehyde 3-phosphate <=> D-Ribose 5-phosphate + D-Xylulose 5-phosphate (R01641, EC 2.2.1.1). Catalysed by transketolase: tkt, KD050_15230, KD050_15235.
12) D-Ribose 5-phosphate <=> D-Ribulose 5-phosphate (R01056, EC 5.3.1.6). Catalysed by ribose 5-phosphate isomerase B: KD050_04785, rpiB (KD050_14475).
13) From the product of step 11: D-Xylulose 5-phosphate => D-Ribulose 5-phosphate. D-Ribulose 5-phosphate <=> D-Xylulose 5-phosphate (R01529, EC 5.1.3.1). Catalysed by ribulose-phosphate 3-epimerase: KD050_17405.
14) D-Ribulose 5-phosphate => D-Ribulose 1,5-bisphosphate. Reaction R01523. No gene is listed for this step.

[Further reactions]
Oxaloacetate => (S)-Malate. (S)-Malate + NAD+ <=> Oxaloacetate + NADH + H+ (R00342, EC 1.1.1.37). Catalysed by malate dehydrogenase: mdh (KD050_03300), mdh (KD050_10190).
Oxaloacetate => Phosphoenolpyruvate. ATP + Oxaloacetate <=> ADP + Phosphoenolpyruvate + CO2 (R00341, EC 4.1.1.49). Catalysed by phosphoenolpyruvate carboxykinase (ATP): pckA (KD050_03925).

The pathway described above: Carbon fixation in photosynthetic organisms - Psychrobacillus sp. INOP01
KEGG pathway psyb00710
Class: Metabolism > Energy metabolism
